Phenylalanine and Tyrosine Branches from Chorismate in Bdellovibrio bacteriovorus HD100
Subsystem of Bdellovibrio bacteriovorus HD100 SEED model (ModelSEED/ProjectNotebooks), a genome-scale metabolic model of Bdellovibrio bacteriovorus HD100. It holds 3 reactions and 1 gene.

- Oxaloacetate + Pretyrosine <-> L-Aspartate + Prephenate in the cytosol. L-Aspartate:2-oxoglutarate aminotransferase (EC 2.6.1.57), encoded by peg.966.
- 2-Oxoglutarate + L-Phenylalanine <-> L-Glutamate + Phenylpyruvate in the cytosol. L-Phenylalanine:2-oxoglutarate aminotransferase (EC 2.6.1.1), encoded by peg.966.
- 2-Oxoglutarate + L-Tyrosine <-> L-Glutamate + p-hydroxyphenylpyruvate in the cytosol. L-Tyrosine:2-oxoglutarate aminotransferase (EC 2.6.1.1), encoded by peg.966.